151 (SBRG/bigg_models): Unassigned
Organism: an organism or community that the file does not name
28 reactions and 37 genes.

- trans-Aconitate <-> cis-Aconitate in the cytosol. Aconitate isomerase (spontaneous) (EC 5.3.3.7), spontaneous (no gene).
- trans-Aconitate + S-Adenosyl-L-methionine -> E-3-carboxy-2-pentenedioate 6-methyl ester + S-Adenosyl-L-homocysteine in the cytosol. Trans-aconitate methyltransferase (EC 2.1.1.144), encoded by ECW_m1648.
- phosphatidylethanolamine (dihexadecanoyl, n-C16:0) + applipoprotein -> 2-Acyl-sn-glycero-3-phosphoethanolamine (n-C16:0) + lipoprotein in the periplasm. Apolipoprotein N-acyltransferase (phosphatidylethanolamine, periplasm), encoded by ECW_m0712 and ECW_m1844.
- applipoprotein + Phosphatidylglycerol (dihexadecanoyl, n-C16:0) -> 2-Acyl-sn-glycero-3-phosphoglycerol (n-C16:0) + lipoprotein in the periplasm. Apolipoprotein N-acyltransferase (phosphatidylglycerol, periplasm), encoded by ECW_m0712 and ECW_m1844.
- H2O + ATP -> Phosphate + H+ + ADP in the cytosol. ATP maintenance requirement (EC 3.6.1.15, 3.6.1.3, 3.6.1.5), no gene assigned.
- 2 Hydrogen peroxide -> O2 + 2 H2O in the cytosol. Catalase (EC 1.11.1.21, 1.11.1.6), encoded by ECW_m1901 or ECW_m4299. Closed in the default model.
- Ammonium + ATP + CO2 <-> Carbamoyl phosphate + 2 H+ + ADP in the cytosol. Carbamate kinase (EC 2.7.2.2), encoded by ECW_m0592 or ECW_m0397 or ECW_m3127.
- NAD+ + Choline -> NADH + Betaine aldehyde + H+ in the cytosol. Choline dehydrogenase (EC 1.1.1, 1.1.1.1), encoded by ECW_m0385.
- NAD+ + H2O + Betaine aldehyde -> Glycine betaine + NADH + 2 H+ in the cytosol. Betaine-aldehyde dehydrogenase (EC 1.2.1.8), encoded by ECW_m0386.
- H2O + Betaine aldehyde + NADP+ -> Glycine betaine + NADPH + 2 H+ in the cytosol. Betaine-aldehyde dehydrogenase (EC 1.2.1.8), encoded by ECW_m0386.
- Thiosulfate + Hydrogen cyanide -> Thiocyanate + Sulfite + H+ in the cytosol. Cyanide sulfurtransferase (EC 2.8.1.1), encoded by ECW_m3682.
- Ubiquinone-8 [cytosol] + periplasmic protein disulfide isomerase I (reduced) [periplasm] -> Ubiquinol-8 [cytosol] + periplasmic protein disulfide isomerase I (oxidized) [periplasm]. DsbA protein reoxidation reaction (aerobic), encoded by ECW_m4160 and ECW_m1270.
- Menaquinone 8 [cytosol] + periplasmic protein disulfide isomerase I (reduced) [periplasm] -> periplasmic protein disulfide isomerase I (oxidized) [periplasm] + Menaquinol 8 [cytosol]. DsbA protein reoxidation reaction (anaerobic), encoded by ECW_m4160 and ECW_m1270.
- 2 Reduced glutathione + protein disulfide isomerase II (oxidized) -> Oxidized glutathione + protein disulfide isomerase II (reduced) in the periplasm. DsbC:glutathione thiotransferase, encoded by ECW_m3146.
- Reduced thioredoxin + fused thiol:disulfide interchange protein (oxidized) -> Oxidized thioredoxin + fused thiol:disulfide interchange protein (reduced) in the cytosol. DsbD reductase, encoded by (ECW_m4497 and ECW_m2811) or (ECW_m4497 and ECW_m4079).
- 2 Reduced glutathione + periplasmic disulfide isomerase/thiol-disulphide oxidase (oxidized) -> Oxidized glutathione + periplasmic disulfide isomerase/thiol-disulphide oxidase (reduced) in the periplasm. DsbG:glutathione thiotransferase, encoded by ECW_m0660.
- 2 flavodoxin semi oxidized + NADPH -> H+ + NADP+ + 2 Flavodoxin reduced in the cytosol. Flavodoxin reductase (NADPH), encoded by (ECW_m0737 and ECW_m4276) or (ECW_m3148 and ECW_m4276).
- 2 Reduced glutathione + glutaredoxin (oxidized) -> Oxidized glutathione + glutaredoxin (reduced) in the cytosol. Glutaredoxin reductase (EC 1.8.4.2), encoded by ECW_m1171 or ECW_m3889 or ECW_m1821 or ECW_m0957.
- 2 Reduced glutathione + Hydrogen peroxide -> 2 H2O + Oxidized glutathione in the cytosol. Glutathione peridoxase (EC 1.11.1.9), encoded by ECW_m1879.
- CO2 + H2O <-> H+ + Bicarbonate in the cytosol. HCO3 equilibration reaction (EC 4.2.1.1), encoded by ECW_m0123 or ECW_m0417.
- Oxalureate + Phosphate -> Oxamate + Carbamoyl phosphate in the cytosol. Oxamate transcarbamoylase (EC 2.1.3.5), no gene assigned.
- H2O + Phosphonate -> Phosphate + H2 in the periplasm. Phosphonate hydrogenase (periplasm), encoded by ECW_m0453.
- Selenide + H2O + ATP -> Phosphate + Selenophosphate + AMP in the cytosol. Selenophosphate synthase (EC 2.7.9.3), encoded by ECW_m1933.
- 2 Superoxide anion + 2 H+ -> O2 + Hydrogen peroxide in the cytosol. Superoxide dismutase (EC 1.15.1.1), encoded by ECW_m4217 or ECW_m1823. Closed in the default model.
- 2 H+ + 2 Superoxide anion -> Hydrogen peroxide + O2 in the periplasm. Superoxide dismutase (EC 1.15.1.1), encoded by ECW_m1814. Closed in the default model.
- Hydrogen peroxide + Reduced thioredoxin -> 2 H2O + Oxidized thioredoxin in the cytosol. Hydrogen peroxide reductase (thioredoxin) (EC 1.11.1.15, 1.11.1.16), encoded by (ECW_m2703 and ECW_m4079) or (ECW_m2703 and ECW_m2811) or ECW_m1879.
- O2 + 2 H2O + Urate -> CO2 + Allantoin + Hydrogen peroxide in the cytosol. Uricase (EC 1.7.3.3), no gene assigned.
- NADPH + flavodoxin-oxidized + H+ -> flavodoxin-reduced + NADP+ in the cytosol. Flavodoxin reductase (NADPH) (EC 1.19.1.1, 1.19.1.), encoded by (ECW_m3151 and ECW_m3794) or (ECW_m4571 and ECW_m3794).

Genes: ECW_m1648, ECW_m0712, ECW_m1844, ECW_m0386, ECW_m1901, ECW_m4299, ECW_m0592, ECW_m0397, ECW_m3127, ECW_m0385, ECW_m3682, ECW_m4160, ECW_m1270, ECW_m3146, ECW_m4497, ECW_m2811, ECW_m4079, ECW_m0660, ECW_m0737, ECW_m4276, ECW_m3148, ECW_m1171, ECW_m3889, ECW_m1821, ECW_m0957, ECW_m1879, ECW_m0123, ECW_m0417, ECW_m0453, ECW_m1933, ECW_m4217, ECW_m1823, ECW_m1814, ECW_m2703, ECW_m3151, ECW_m3794, ECW_m4571